Aminosugar metabolism in Acinetobacter baumannii AB 2007 16 27 01
Subsystem of AGORA2 Acinetobacter baumannii AB 2007 16 27 01, a genome-scale metabolic model of Acinetobacter baumannii AB 2007 16 27 01, version 2.01. It holds 7 reactions and 7 genes.

1. Glutamine-Fructose-6-Phosphate Transaminase (GF6PTA), EC 2.6.1.16
   D-Fructose 6-phosphate + L-glutamine -> D-Glucosamine 6-phosphate + L-glutamate  (cytosol)
   Genes: 1221254.3.3409.peg

2. UDP-N-Acetylglucosamine Diphosphorylase (UAGDP), EC 2.7.7.23
   N-Acetyl-D-glucosamine 1-phosphate + proton + UTP -> Diphosphate + UDP-N-acetyl-alpha-D-glucosamine(2-)  (cytosol)
   Genes: 1221254.3.3408_5_4.peg

3. UDP-N-acetylglucosamine 2-epimerase (UAG2E), EC 5.1.3.14
   UDP-N-acetyl-alpha-D-glucosamine(2-) <-> UDP-N-acetyl-D-mannosamine  (cytosol)
   Genes: B750_RS0115460

4. UDP-N-acetyl-D-glucosamine 2-epimerase (Hydrolysis) (UAG2EMA), EC 3.2.1.183, 5.1.3.14, 5.1.3.7
   Water + UDP-N-acetyl-alpha-D-glucosamine(2-) <-> N-acetyl-D-mannosamine + proton + UDP  (cytosol)
   Genes: B750_RS0115460

5. UDP-N-Acetylglucosamine 4-Epimerase (UAG4E), EC 5.1.3.7
   UDP-N-acetyl-alpha-D-glucosamine(2-) <-> UDP-N-acetyl-D-galactosamine(2-)  (cytosol)
   Genes: B750_RS0108110 or B750_RS0105825

6. UDP-N-acetylglucosamine acyltransferase (UAGAAT), EC 2.3.1.129
   (R)-3-Hydroxytetradecanoyl-[acyl-carrier protein] + UDP-N-acetyl-alpha-D-glucosamine(2-) <-> acyl carrier protein + UDP-3-O-(3-hydroxytetradecanoyl)-N-acetylglucosamine  (cytosol)
   Genes: B750_RS0108230

7. UDP-N-acetylglucosamine 1-carboxyvinyltransferase (EC 2.5.1.7) (UAGCVT_r)
   Phosphoenolpyruvate + UDP-N-acetyl-alpha-D-glucosamine(2-) <-> hydrogenphosphate + UDP-N-acetyl-3-O-(1-carboxyvinyl)-D-glucosamine  (cytosol)
   Genes: B750_RS0109865